Cardiolipin Biosynthesis CL(i-15:0/a-17:0/i-18:0/i-22:0) (PW374921)

Organism: Homo sapiens
Category: Metabolic

Reactions among these elements
1. Dihydroxyacetone phosphate + NADH => Glycerol 3-phosphate + NAD; catalysed by Glycerol-3-phosphate dehydrogenase [NAD(+)], cytoplasmic (GPD1)
2. Isopentadecanoyl-CoA + Glycerol 3-phosphate => Coenzyme A + LysoPA(i-15:0/0:0); catalysed by Glycerol-3-phosphate acyltransferase

Proteins
Glycerol-3-phosphate dehydrogenase [NAD(+)], cytoplasmic (GPD1, P21695); 1-Acyl-sn-glycerol-3-phosphate acyltransferase epsilon (AGPAT5, Q9NUQ2); Phosphatidate cytidylyltransferase 2 (CDS2, O95674); CDP-diacylglycerol--glycerol-3-phosphate 3-phosphatidyltransferase, mitochondrial (PGS1, Q32NB8); Phosphatidylglycerophosphatase and protein-tyrosine phosphatase 1 (PTPMT1, Q8WUK0); Cardiolipin synthase (CRLS1, Q9UJA2); Glycerol-3-phosphate acyltransferase

Genes in the diagram
GPAM

Metabolites
Anteisoheptadecanoyl-CoA; CDP-DG(i-15:0/a-17:0); CDP-DG(i-18:0/i-22:0); Coenzyme A; Cytidine monophosphate; Cytidine triphosphate; Dihydroxyacetone phosphate; Glycerol 3-phosphate; Hydrogen Ion; Isopentadecanoyl-CoA; LysoPA(i-15:0/0:0); NAD; NADH; PG(16:0/16:0); Phosphate; Pyrophosphate; Water

Description
Cardiolipin (CL) is an important component of the inner mitochondrial membrane where it constitutes about 20% of the total lipid composition. It is essential for the optimal function of numerous enzymes that are involved in mitochondrial energy metabolism (Wikipedia). Cardiolipin biosynthesis occurs mainly in the mitochondria, but there also exists an alternative synthesis route for CDP-diacylglycerol that takes place in the endoplasmic reticulum. This second route may supplement this pathway. All membrane-localized enzymes are coloured dark green in the image. First, dihydroxyacetone phosphate (or glycerone phosphate) from glycolysis is used by the cytosolic enzyme glycerol-3-phosphate dehydrogenase [NAD(+)] to synthesize sn-glycerol 3-phosphate. Second, the mitochondrial outer membrane enzyme glycerol-3-phosphate acyltransferase esterifies an acyl-group to the sn-1 position of sn-glycerol 3-phosphate to form 1-acyl-sn-glycerol 3-phosphate (lysophosphatidic acid or LPA). Third, the enzyme 1-acyl-sn-glycerol-3-phosphate acyltransferase converts LPA into phosphatidic acid (PA or 1,2-diacyl-sn-glycerol 3-phosphate) by esterifying an acyl-group to the sn-2 position of the glycerol backbone. PA is then transferred to the inner mitochondrial membrane to continue cardiolipin synthesis. Fourth, magnesium-dependent phosphatidate cytidylyltransferase catalyzes the conversion of PA into CDP-diacylglycerol. Fifth, CDP-diacylglycerol--glycerol-3-phosphate 3-phosphatidyltransferase synthesizes phosphatidylglycerophosphate (PGP). Sixth, phosphatidylglycerophosphatase and protein-tyrosine phosphatase dephosphorylates PGP to form phosphatidylglycerol (PG). Last, cardiolipin synthase catalyzes the synthesis of cardiolipin by transferring a phosphatidyl group from a second CDP-diacylglycerol to PG. It requires a divalent metal cation cofactor.

References
PMID 16678169, PMID 21173190, PMID 22409430, PMID 16460752